A KEGG organism pathway
Organism: Selenomonas sputigena (Prokaryotes > Bacteria > other Bacillota > Selenomonas) (part 2 of 5)
Genes are placed on KEGG's reference pathway by orthology. The organism may not use every step.

## Reaction sequence 13
4) 1-(2-Carboxyphenylamino)-1-deoxy-D-ribulose 5-phosphate <=> Indoleglycerol phosphate. 1-(2-Carboxyphenylamino)-1-deoxy-D-ribulose 5-phosphate <=> Indoleglycerol phosphate + CO2 + H2O (R03508, EC 4.1.1.48). Catalysed by indole-3-glycerol phosphate synthase: Selsp_1751.
5) Indoleglycerol phosphate <=> L-Tryptophan. L-Serine + Indoleglycerol phosphate <=> L-Tryptophan + D-Glyceraldehyde 3-phosphate + H2O (R02722, EC 4.2.1.20). Catalysed by tryptophan synthase alpha chain: Selsp_1749; tryptophan synthase beta chain: Selsp_1750; tryptophan synthase beta chain: Selsp_1513.

## Reaction sequence 14
1) L-Glutamate <=> N-Acetyl-L-glutamate. Acetyl-CoA + L-Glutamate <=> CoA + N-Acetyl-L-glutamate (R00259, EC 2.3.1.1). Catalysed by amino-acid N-acetyltransferase: Selsp_0994; glutamate N-acetyltransferase / amino-acid N-acetyltransferase: Selsp_1030.
2) N-Acetyl-L-glutamate <=> N-Acetyl-L-glutamate 5-phosphate. ATP + N-Acetyl-L-glutamate <=> ADP + N-Acetyl-L-glutamate 5-phosphate (R02649, EC 2.7.2.8). Catalysed by acetylglutamate kinase: Selsp_1031.
3) N-Acetyl-L-glutamate 5-phosphate <=> N-Acetyl-L-glutamate 5-semialdehyde. N-Acetyl-L-glutamate 5-semialdehyde + Orthophosphate + NADP+ <=> N-Acetyl-L-glutamate 5-phosphate + NADPH + H+ (R03443, EC 1.2.1.38). Catalysed by N-acetyl-gamma-glutamyl-phosphate reductase: Selsp_1029.
4) N-Acetyl-L-glutamate 5-semialdehyde <=> N-Acetylornithine. N-Acetylornithine + 2-Oxoglutarate <=> N-Acetyl-L-glutamate 5-semialdehyde + L-Glutamate (R02283, EC 2.6.1.11). Catalysed by acetylornithine/N-succinyldiaminopimelate aminotransferase: Selsp_1032.
5) N-Acetylornithine <=> L-Ornithine. N-Acetylornithine + L-Glutamate <=> L-Ornithine + N-Acetyl-L-glutamate (R02282, EC 2.3.1.35). Catalysed by glutamate N-acetyltransferase / amino-acid N-acetyltransferase: Selsp_1030.

## Reaction sequence 15
1) IMP <=> Xanthosine 5'-phosphate. IMP + NAD+ + H2O <=> Xanthosine 5'-phosphate + NADH + H+ (R01130, EC 1.1.1.205). Catalysed by IMP dehydrogenase: Selsp_0725.
2) Xanthosine 5'-phosphate <=> GMP. ATP + Xanthosine 5'-phosphate + Ammonia <=> AMP + Diphosphate + GMP (R01230, EC 6.3.5.2). Catalysed by GMP synthase (glutamine-hydrolysing): Selsp_0624. Alternatively: ATP + Xanthosine 5'-phosphate + L-Glutamine + H2O <=> AMP + Diphosphate + GMP + L-Glutamate (R01231, EC 6.3.5.2). Catalysed by GMP synthase (glutamine-hydrolysing): Selsp_0624.
3) GMP <=> GDP. ATP + GMP <=> ADP + GDP (R00332, EC 2.7.4.8). Catalysed by guanylate kinase: Selsp_1622, Selsp_1775.
4) GDP <=> GTP. ATP + GDP <=> ADP + GTP (R00330, EC 2.7.4.6). Catalysed by nucleoside-diphosphate kinase: Selsp_1235.

## Reaction sequence 16
1) UMP <=> UDP. ATP + UMP <=> ADP + UDP (R00158, EC 2.7.4.22). Catalysed by uridylate kinase: Selsp_0517.
2) UDP <=> UTP. ATP + UDP <=> ADP + UTP (R00156, EC 2.7.4.6). Catalysed by nucleoside-diphosphate kinase: Selsp_1235.
3) UTP <=> CTP. ATP + UTP + Ammonia <=> ADP + Orthophosphate + CTP (R00571, EC 6.3.4.2). Catalysed by CTP synthase: Selsp_1426. Alternatively: ATP + UTP + L-Glutamine + H2O <=> ADP + Orthophosphate + CTP + L-Glutamate (R00573, EC 6.3.4.2). Catalysed by CTP synthase: Selsp_1426.
4) CTP <=> CDP. ATP + CDP <=> ADP + CTP (R00570, EC 2.7.4.6). Catalysed by nucleoside-diphosphate kinase: Selsp_1235.

## Reaction sequence 17
1) Sedoheptulose 7-phosphate <=> D-glycero-beta-D-manno-Heptose 7-phosphate (R05645, EC 5.3.1.28). Catalysed by D-sedoheptulose 7-phosphate isomerase: Selsp_0013.
2) D-glycero-beta-D-manno-Heptose 7-phosphate <=> D-glycero-beta-D-manno-Heptose 1,7-bisphosphate. ATP + D-glycero-beta-D-manno-Heptose 7-phosphate <=> ADP + D-glycero-beta-D-manno-Heptose 1,7-bisphosphate (R05646, EC 2.7.1.167). Catalysed by D-glycero-beta-D-manno-heptose-7-phosphate kinase: Selsp_0388, Selsp_0392.
3) D-glycero-beta-D-manno-Heptose 1,7-bisphosphate <=> D-glycero-beta-D-manno-Heptose 1-phosphate. D-glycero-beta-D-manno-Heptose 1,7-bisphosphate + H2O <=> D-glycero-beta-D-manno-Heptose 1-phosphate + Orthophosphate (R05647, EC 3.1.3.82). Catalysed by D-glycero-D-manno-heptose 1,7-bisphosphate phosphatase: Selsp_0394.
4) D-glycero-beta-D-manno-Heptose 1-phosphate <=> ADP-D-glycero-beta-D-manno-heptose. ATP + D-glycero-beta-D-manno-Heptose 1-phosphate <=> Diphosphate + ADP-D-glycero-beta-D-manno-heptose (R05644, EC 2.7.7.70). Catalysed by D-glycero-beta-D-manno-heptose 1-phosphate adenylyltransferase: Selsp_0389.
5) ADP-D-glycero-beta-D-manno-heptose <=> ADP-L-glycero-beta-D-manno-heptose (R05176, EC 5.1.3.20). Catalysed by ADP-L-glycero-D-manno-heptose 6-epimerase: Selsp_0393.

## Reaction sequence 18
1) Oxaloacetate + Acetyl-CoA <=> Citrate. Citrate + CoA <=> Acetyl-CoA + H2O + Oxaloacetate (R00351, EC 2.3.3.5). Catalysed by 2-methylcitrate synthase: Selsp_2186.
2) Citrate <=> Isocitrate. Citrate <=> cis-Aconitate + H2O (R01325, EC 4.2.1.3). Catalysed by aconitate hydratase A / 2-methylisocitrate dehydratase: Selsp_2185. Then: Isocitrate <=> cis-Aconitate + H2O (R01900, EC 4.2.1.3). Catalysed by aconitate hydratase A / 2-methylisocitrate dehydratase: Selsp_2185. Alternatively: Citrate <=> Isocitrate (R01324, EC 4.2.1.3). Catalysed by aconitate hydratase A / 2-methylisocitrate dehydratase: Selsp_2185.
3) Isocitrate <=> 2-Oxoglutarate. Isocitrate + NAD+ <=> 2-Oxoglutarate + CO2 + NADH + H+ (R00709, EC 1.1.1.41). Catalysed by isocitrate dehydrogenase (NAD+): Selsp_2187.

## Reaction sequence 19
1) Pimeloyl-[acyl-carrier protein] <=> 8-Amino-7-oxononanoate. Pimeloyl-[acyl-carrier protein] + L-Alanine <=> 8-Amino-7-oxononanoate + Acyl-carrier protein + CO2 (R10124, EC 2.3.1.47). Catalysed by 8-amino-7-oxononanoate synthase: Selsp_0126.
2) New starting compound: Pimeloyl-CoA <=> 8-Amino-7-oxononanoate. Pimeloyl-CoA + L-Alanine <=> 8-Amino-7-oxononanoate + CoA + CO2 (R03210, EC 2.3.1.47). Catalysed by 8-amino-7-oxononanoate synthase: Selsp_0126.
3) 8-Amino-7-oxononanoate <=> 7,8-Diaminononanoate. S-Adenosyl-L-methionine + 8-Amino-7-oxononanoate <=> S-Adenosyl-4-methylthio-2-oxobutanoate + 7,8-Diaminononanoate (R03231, EC 2.6.1.62). Catalysed by adenosylmethionine---8-amino-7-oxononanoate aminotransferase: Selsp_0195.
4) 7,8-Diaminononanoate <=> Dethiobiotin. ATP + 7,8-Diaminononanoate + CO2 <=> ADP + Orthophosphate + Dethiobiotin (R03182, EC 6.3.3.3). Catalysed by dethiobiotin synthetase: Selsp_0194.
5) Dethiobiotin <=> Biotin. Dethiobiotin + Sulfur donor + 2 S-Adenosyl-L-methionine + 2 e- + 2 H+ <=> Biotin + 2 L-Methionine + 2 5'-Deoxyadenosine (R01078, EC 2.8.1.6). Catalysed by biotin synthase: Selsp_0442, Selsp_1568.

## Reaction sequence 20
1) IMP <=> N6-(1,2-Dicarboxyethyl)-AMP. GTP + IMP + L-Aspartate <=> GDP + Orthophosphate + N6-(1,2-Dicarboxyethyl)-AMP (R01135, EC 6.3.4.4). Catalysed by adenylosuccinate synthase: Selsp_2250.
2) N6-(1,2-Dicarboxyethyl)-AMP <=> AMP. N6-(1,2-Dicarboxyethyl)-AMP <=> Fumarate + AMP (R01083, EC 4.3.2.2). Catalysed by adenylosuccinate lyase: Selsp_2249.
3) AMP <=> ADP. ATP + AMP <=> 2 ADP (R00127, EC 2.7.4.3). Catalysed by adenylate kinase: Selsp_1469.
4) ADP <=> ATP. ATP + NDP <=> ADP + Nucleoside triphosphate (R00331, EC 2.7.4.6). Catalysed by nucleoside-diphosphate kinase: Selsp_1235.

## Reaction sequence 21
1) L-Arginine <=> Agmatine. L-Arginine <=> Agmatine + CO2 (R00566, EC 4.1.1.19). Catalysed by arginine decarboxylase: Selsp_0135, Selsp_1262.
2) Agmatine <=> Putrescine. Agmatine + H2O <=> Putrescine + Urea (R01157, EC 3.5.3.11). Catalysed by agmatinase: Selsp_1260.
3) New starting compound: S-Adenosyl-L-methionine <=> S-Adenosylmethioninamine. S-Adenosyl-L-methionine + H+ <=> S-Adenosylmethioninamine + CO2 (R00178, EC 4.1.1.50). Catalysed by S-adenosylmethionine decarboxylase: Selsp_1043, Selsp_1263.
4) S-Adenosylmethioninamine + Putrescine <=> Spermidine. S-Adenosylmethioninamine + Putrescine <=> 5'-Methylthioadenosine + Spermidine (R01920, EC 2.5.1.16). Catalysed by spermidine synthase: Selsp_1261.

## Reaction sequence 22
1) D-Ribulose 5-phosphate <=> D-Arabinose 5-phosphate. D-Arabinose 5-phosphate <=> D-Ribulose 5-phosphate (R01530, EC 5.3.1.13). Catalysed by arabinose-5-phosphate isomerase: Selsp_1536.
2) D-Arabinose 5-phosphate <=> 3-Deoxy-D-manno-octulosonate 8-phosphate. 3-Deoxy-D-manno-octulosonate 8-phosphate + Orthophosphate <=> Phosphoenolpyruvate + D-Arabinose 5-phosphate + H2O (R03254, EC 2.5.1.55). Catalysed by 2-dehydro-3-deoxyphosphooctonate aldolase (KDO 8-P synthase): Selsp_1899.
3) 3-Deoxy-D-manno-octulosonate 8-phosphate <=> 3-Deoxy-D-manno-octulosonate. 3-Deoxy-D-manno-octulosonate 8-phosphate + H2O <=> 3-Deoxy-D-manno-octulosonate + Orthophosphate (R03350, EC 3.1.3.45). Catalysed by 3-deoxy-D-manno-octulosonate 8-phosphate phosphatase (KDO 8-P phosphatase): Selsp_1898.
4) 3-Deoxy-D-manno-octulosonate <=> CMP-3-deoxy-D-manno-octulosonate. CTP + 3-Deoxy-D-manno-octulosonate <=> Diphosphate + CMP-3-deoxy-D-manno-octulosonate (R03351, EC 2.7.7.38). Catalysed by 3-deoxy-manno-octulosonate cytidylyltransferase (CMP-KDO synthetase): Selsp_1900.

## Reaction sequence 23
1) Tetrahydrofolate <=> 5,10-Methylenetetrahydrofolate. 5,10-Methylenetetrahydrofolate + Glycine + H2O <=> Tetrahydrofolate + L-Serine (R00945, EC 2.1.2.1). Catalysed by glycine hydroxymethyltransferase: Selsp_0027, Selsp_1925.
2) 5,10-Methylenetetrahydrofolate <=> 5,10-Methenyltetrahydrofolate. 5,10-Methylenetetrahydrofolate + NADP+ <=> 5,10-Methenyltetrahydrofolate + NADPH (R01220, EC 1.5.1.5). Catalysed by methylenetetrahydrofolate dehydrogenase (NADP+) / methenyltetrahydrofolate cyclohydrolase: Selsp_0835.
3) 5,10-Methenyltetrahydrofolate <=> 10-Formyltetrahydrofolate. 5,10-Methenyltetrahydrofolate + H2O <=> 10-Formyltetrahydrofolate + H+ (R01655, EC 3.5.4.9). Catalysed by methylenetetrahydrofolate dehydrogenase (NADP+) / methenyltetrahydrofolate cyclohydrolase: Selsp_0835.
4) 10-Formyltetrahydrofolate <=> Tetrahydrofolate. Tetrahydrofolate + Formate + ATP <=> ADP + Orthophosphate + 10-Formyltetrahydrofolate (R00943, EC 6.3.4.3). Catalysed by formate--tetrahydrofolate ligase: Selsp_0836.

## Reaction sequence 24
1) D-Galactose <=> alpha-D-Galactose (R10619, EC 5.1.3.3). Catalysed by aldose 1-epimerase: Selsp_2111.
2) alpha-D-Galactose <=> alpha-D-Galactose 1-phosphate. ATP + alpha-D-Galactose <=> ADP + alpha-D-Galactose 1-phosphate (R01092, EC 2.7.1.6). Catalysed by galactokinase: Selsp_1878.
3) alpha-D-Galactose 1-phosphate + UDP-glucose <=> UDP-alpha-D-galactose + D-Glucose 1-phosphate. UDP-glucose + alpha-D-Galactose 1-phosphate <=> D-Glucose 1-phosphate + UDP-alpha-D-galactose (R00955, EC 2.7.7.12). Catalysed by UDPglucose--hexose-1-phosphate uridylyltransferase: Selsp_1876.
4) UDP-alpha-D-galactose <=> UDP-glucose. UDP-glucose <=> UDP-alpha-D-galactose (R00291, EC 5.1.3.2). Catalysed by UDP-glucose 4-epimerase: Selsp_0137, Selsp_1877.

## Reaction sequence 25
1) 3-Methyl-2-oxobutanoic acid + Acetyl-CoA <=> alpha-Isopropylmalate. alpha-Isopropylmalate + CoA <=> Acetyl-CoA + 3-Methyl-2-oxobutanoic acid + H2O (R01213, EC 2.3.3.13). Catalysed by 2-isopropylmalate synthase: Selsp_1372.
2) alpha-Isopropylmalate => (2R,3S)-3-Isopropylmalate. alpha-Isopropylmalate <=> 2-Isopropylmaleate + H2O (R03968, EC 4.2.1.33). Catalysed by 3-isopropylmalate/(R)-2-methylmalate dehydratase large subunit: Selsp_1230; 3-isopropylmalate/(R)-2-methylmalate dehydratase small subunit: Selsp_1229. Then: (2R,3S)-3-Isopropylmalate <=> 2-Isopropylmaleate + H2O (R04001, EC 4.2.1.33). Catalysed by 3-isopropylmalate/(R)-2-methylmalate dehydratase large subunit: Selsp_1230; 3-isopropylmalate/(R)-2-methylmalate dehydratase small subunit: Selsp_1229.
3) (2R,3S)-3-Isopropylmalate <=> 4-Methyl-2-oxopentanoate. (2R,3S)-3-Isopropylmalate + NAD+ <=> (2S)-2-Isopropyl-3-oxosuccinate + NADH + H+ (R04426, EC 1.1.1.85). Catalysed by 3-isopropylmalate dehydrogenase: Selsp_1228. Then: 4-Methyl-2-oxopentanoate + CO2 <=> (2S)-2-Isopropyl-3-oxosuccinate (R01652). Non-enzymatic.

## Reaction sequence 26
1) D-Glucose 1-phosphate <=> dTDP-glucose. dTTP + D-Glucose 1-phosphate <=> Diphosphate + dTDP-glucose (R02328, EC 2.7.7.24). Catalysed by glucose-1-phosphate thymidylyltransferase: Selsp_0822.
2) dTDP-glucose <=> dTDP-4-oxo-6-deoxy-D-glucose. dTDP-glucose <=> dTDP-4-oxo-6-deoxy-D-glucose + H2O (R06513, EC 4.2.1.46). Catalysed by dTDP-glucose 4,6-dehydratase: Selsp_0824.
3) dTDP-4-oxo-6-deoxy-D-glucose <=> dTDP-4-dehydro-beta-L-rhamnose (R06514, EC 5.1.3.13). Catalysed by dTDP-4-dehydrorhamnose 3,5-epimerase: Selsp_0823.
4) dTDP-4-dehydro-beta-L-rhamnose <=> dTDP-L-rhamnose. dTDP-L-rhamnose + NADP+ <=> dTDP-4-dehydro-beta-L-rhamnose + NADPH + H+ (R02777, EC 1.1.1.133). Catalysed by dTDP-4-dehydrorhamnose reductase: Selsp_0136.

## Reaction sequence 27 (genes listed for only part of it)
1) D-Glucose 1-phosphate <=> UDP-glucose. UTP + D-Glucose 1-phosphate <=> Diphosphate + UDP-glucose (R00289, EC 2.7.7.9). Catalysed by UTP--glucose-1-phosphate uridylyltransferase: Selsp_1956.
2) UDP-glucose <=> Amylose. Reaction R00292. No gene is listed for this step.
3) From the substrate of step 1: D-Glucose 1-phosphate <=> ADP-glucose. ATP + D-Glucose 1-phosphate <=> Diphosphate + ADP-glucose (R00948, EC 2.7.7.27). Catalysed by glucose-1-phosphate adenylyltransferase: Selsp_2029, Selsp_2030.
4) ADP-glucose <=> Amylose. ADP-glucose + Amylose <=> ADP + Amylose (R02421, EC 2.4.1.21). Catalysed by starch synthase: Selsp_2026.
5) Amylose <=> Starch (R02110, EC 2.4.1.18). Catalysed by 1,4-alpha-glucan branching enzyme: Selsp_2027.

## Reaction sequence 28
1) 3-Phospho-D-glycerate <=> 3-Phosphonooxypyruvate. 3-Phospho-D-glycerate + NAD+ <=> 3-Phosphonooxypyruvate + NADH + H+ (R01513, EC 1.1.1.95). Catalysed by D-3-phosphoglycerate dehydrogenase / 2-oxoglutarate reductase: Selsp_2021.
2) 3-Phosphonooxypyruvate <=> O-Phospho-L-serine. O-Phospho-L-serine + 2-Oxoglutarate <=> 3-Phosphonooxypyruvate + L-Glutamate (R04173, EC 2.6.1.52). Catalysed by phosphoserine aminotransferase: Selsp_2022.
3) O-Phospho-L-serine <=> L-Serine. O-Phospho-L-serine + H2O <=> L-Serine + Orthophosphate (R00582, EC 3.1.3.3). Catalysed by phosphoserine phosphatase: Selsp_1219.

## Reaction sequence 29
1) L-Glutamate <=> L-Glutamyl 5-phosphate. ATP + L-Glutamate <=> ADP + L-Glutamyl 5-phosphate (R00239, EC 2.7.2.11). Catalysed by glutamate 5-kinase: Selsp_0737.
2) L-Glutamyl 5-phosphate <=> L-Glutamate 5-semialdehyde. L-Glutamate 5-semialdehyde + Orthophosphate + NADP+ <=> L-Glutamyl 5-phosphate + NADPH + H+ (R03313, EC 1.2.1.41). Catalysed by glutamate-5-semialdehyde dehydrogenase: Selsp_0738.
3) L-Glutamate 5-semialdehyde <=> (S)-1-Pyrroline-5-carboxylate. L-Glutamate 5-semialdehyde <=> (S)-1-Pyrroline-5-carboxylate + H2O (R03314). Non-enzymatic.
4) (S)-1-Pyrroline-5-carboxylate <=> L-Proline. L-Proline + NADP+ <=> (S)-1-Pyrroline-5-carboxylate + NADPH + H+ (R01251, EC 1.5.1.2). Catalysed by pyrroline-5-carboxylate reductase: Selsp_0853.

## Reaction sequence 30
1) Nitrate <=> Nitrite. Nitrite + Acceptor + H2O <=> Nitrate + Reduced acceptor (R00798, EC 1.7.99.-). Catalysed by nitrate reductase / nitrite oxidoreductase, alpha subunit: Selsp_0710; nitrate reductase / nitrite oxidoreductase, beta subunit: Selsp_0711; nitrate reductase gamma subunit: Selsp_0713. Alternatively: Nitrate + Hydroquinone <=> Nitrite + Quinone + H2O (R09497, EC 1.7.5.1). Catalysed by nitrate reductase / nitrite oxidoreductase, alpha subunit: Selsp_0710; nitrate reductase / nitrite oxidoreductase, beta subunit: Selsp_0711; nitrate reductase gamma subunit: Selsp_0713.
2) Nitrite <=> Ammonia. Ammonia + 2 H2O + 6 Ferricytochrome c <=> Nitrite + 6 Ferrocytochrome c + 6 H+ (R05712, EC 1.7.2.2). Catalysed by nitrite reductase (cytochrome c-552): Nitrite reductase (cytochrome (Selsp_0608); cytochrome c nitrite reductase small subunit: Selsp_0607.

## Reaction sequence 31
1) Phosphatidate <=> CDP-diacylglycerol. CTP + Phosphatidate <=> Diphosphate + CDP-diacylglycerol (R01799, EC 2.7.7.41). Catalysed by phosphatidate cytidylyltransferase: Selsp_1438.
2) CDP-diacylglycerol <=> Phosphatidylserine. CDP-diacylglycerol + L-Serine <=> CMP + Phosphatidylserine (R01800, EC 2.7.8.8). Catalysed by CDP-diacylglycerol---serine O-phosphatidyltransferase: Selsp_1145.
3) Phosphatidylserine <=> Phosphatidylethanolamine. Phosphatidylserine <=> Phosphatidylethanolamine + CO2 (R02055, EC 4.1.1.65). Catalysed by phosphatidylserine decarboxylase: Selsp_1146.

## Reaction sequence 32
1) Carbamoyl phosphate + L-Ornithine <=> L-Citrulline. Carbamoyl phosphate + L-Ornithine <=> Orthophosphate + L-Citrulline (R01398, EC 2.1.3.3). Catalysed by ornithine carbamoyltransferase: Selsp_1033.
2) L-Citrulline + L-Aspartate <=> N-(L-Arginino)succinate. ATP + L-Citrulline + L-Aspartate <=> AMP + Diphosphate + N-(L-Arginino)succinate (R01954, EC 6.3.4.5). Catalysed by argininosuccinate synthase: Selsp_1034.
3) N-(L-Arginino)succinate <=> L-Arginine + Fumarate. N-(L-Arginino)succinate <=> Fumarate + L-Arginine (R01086, EC 4.3.2.1). Catalysed by argininosuccinate lyase: Selsp_1035.

## Reaction sequence 33
1) Siroheme <=> 12,18-Didecarboxysiroheme. Siroheme <=> 12,18-Didecarboxysiroheme + 2 CO2 (R12000, EC 4.1.1.111). Catalysed by siroheme decarboxylase: Selsp_1300, Selsp_1301.
2) 12,18-Didecarboxysiroheme <=> Fe-coproporphyrin III (R12001). Catalysed by Fe-coproporphyrin III synthase: Selsp_1769.
3) Fe-coproporphyrin III <=> Heme. Fe-coproporphyrin III + 2 S-Adenosyl-L-methionine <=> Heme + 2 CO2 + 2 5'-Deoxyadenosine + 2 L-Methionine (R12002, EC 1.3.98.6). Catalysed by AdoMet-dependent heme synthase: Selsp_1768.

## Reaction sequence 34
1) D-Mannose <=> D-Mannose 6-phosphate. ATP + D-Mannose <=> ADP + D-Mannose 6-phosphate (R01326, EC 2.7.1.1). Catalysed by hexokinase: Selsp_1887.
2) D-Mannose 6-phosphate <=> D-Mannose 1-phosphate (R01818, EC 5.4.2.8). Catalysed by phosphomannomutase: Selsp_1957.
3) D-Mannose 1-phosphate <=> GDP-mannose. GTP + D-Mannose 1-phosphate <=> Diphosphate + GDP-mannose (R00885, EC 2.7.7.13). Catalysed by mannose-1-phosphate guanylyltransferase: Selsp_0064.

## Reaction sequence 35
1) L-Serine <=> O-Acetyl-L-serine. L-Serine + Acetyl-CoA <=> O-Acetyl-L-serine + CoA (R00586, EC 2.3.1.30). Catalysed by serine O-acetyltransferase: Selsp_1254.
2) O-Acetyl-L-serine + Hydrogen sulfide <=> L-Cysteine. O-Acetyl-L-serine + Hydrogen sulfide <=> L-Cysteine + Acetate (R00897, EC 2.5.1.47). Catalysed by cysteine synthase: Selsp_0486.

## Reaction sequence 36
1) GDP-mannose <=> GDP-4-dehydro-6-deoxy-D-mannose. GDP-mannose <=> GDP-4-dehydro-6-deoxy-D-mannose + H2O (R00888, EC 4.2.1.47). Catalysed by GDPmannose 4,6-dehydratase: Selsp_0044, Selsp_0045.
2) GDP-4-dehydro-6-deoxy-D-mannose <=> GDP-L-fucose. GDP-L-fucose + NADP+ <=> GDP-4-dehydro-6-deoxy-D-mannose + NADPH + H+ (R05692, EC 1.1.1.271). Catalysed by GDP-L-fucose synthase: Selsp_0046.

## Reaction sequence 37 (genes listed for only part of it)
1) 5-Phospho-alpha-D-ribose 1-diphosphate + L-Glutamine <=> 5-Phosphoribosylamine. 5-Phosphoribosylamine + Diphosphate + L-Glutamate <=> L-Glutamine + 5-Phospho-alpha-D-ribose 1-diphosphate + H2O (R01072, EC 2.4.2.14). Catalysed by amidophosphoribosyltransferase: Selsp_0521.
2) 5-Phosphoribosylamine <=> 5'-Phosphoribosylglycinamide. ATP + 5-Phosphoribosylamine + Glycine <=> ADP + Orthophosphate + 5'-Phosphoribosylglycinamide (R04144, EC 6.3.4.13). Catalysed by phosphoribosylamine---glycine ligase: Selsp_1021.
3) 5'-Phosphoribosylglycinamide <=> 5'-Phosphoribosyl-N-formylglycinamide. 10-Formyltetrahydrofolate + 5'-Phosphoribosylglycinamide <=> Tetrahydrofolate + 5'-Phosphoribosyl-N-formylglycinamide (R04325, EC 2.1.2.2). Catalysed by phosphoribosylglycinamide formyltransferase 1: Selsp_1017.
4) 5'-Phosphoribosyl-N-formylglycinamide <=> 2-(Formamido)-N1-(5'-phosphoribosyl)acetamidine. ATP + 5'-Phosphoribosyl-N-formylglycinamide + L-Glutamine + H2O <=> ADP + Orthophosphate + 2-(Formamido)-N1-(5'-phosphoribosyl)acetamidine + L-Glutamate (R04463, EC 6.3.5.3). Catalysed by phosphoribosylformylglycinamidine synthase: Selsp_1592.
5) 2-(Formamido)-N1-(5'-phosphoribosyl)acetamidine <=> Aminoimidazole ribotide. ATP + 2-(Formamido)-N1-(5'-phosphoribosyl)acetamidine <=> ADP + Orthophosphate + Aminoimidazole ribotide (R04208, EC 6.3.3.1). Catalysed by phosphoribosylformylglycinamidine cyclo-ligase: Selsp_1016.
6) Aminoimidazole ribotide <=> 5-Carboxyamino-1-(5-phospho-D-ribosyl)imidazole. Reaction R07404. No gene is listed for this step.
7) 5-Carboxyamino-1-(5-phospho-D-ribosyl)imidazole <=> 1-(5-Phospho-D-ribosyl)-5-amino-4-imidazolecarboxylate (R07405, EC 5.4.99.18). Catalysed by 5-(carboxyamino)imidazole ribonucleotide mutase: Selsp_1014.
8) 1-(5-Phospho-D-ribosyl)-5-amino-4-imidazolecarboxylate <=> 1-(5'-Phosphoribosyl)-5-amino-4-(N-succinocarboxamide)-imidazole. ATP + 1-(5-Phospho-D-ribosyl)-5-amino-4-imidazolecarboxylate + L-Aspartate <=> ADP + Orthophosphate + 1-(5'-Phosphoribosyl)-5-amino-4-(N-succinocarboxamide)-imidazole (R04591, EC 6.3.2.6). Catalysed by phosphoribosylaminoimidazole-succinocarboxamide synthase: Selsp_1015.
9) 1-(5'-Phosphoribosyl)-5-amino-4-(N-succinocarboxamide)-imidazole <=> 1-(5'-Phosphoribosyl)-5-amino-4-imidazolecarboxamide. 1-(5'-Phosphoribosyl)-5-amino-4-(N-succinocarboxamide)-imidazole <=> Fumarate + 1-(5'-Phosphoribosyl)-5-amino-4-imidazolecarboxamide (R04559, EC 4.3.2.2). Catalysed by adenylosuccinate lyase: Selsp_2249.
10) 1-(5'-Phosphoribosyl)-5-amino-4-imidazolecarboxamide <=> 1-(5'-Phosphoribosyl)-5-formamido-4-imidazolecarboxamide. 10-Formyltetrahydrofolate + 1-(5'-Phosphoribosyl)-5-amino-4-imidazolecarboxamide <=> Tetrahydrofolate + 1-(5'-Phosphoribosyl)-5-formamido-4-imidazolecarboxamide (R04560, EC 2.1.2.3). Catalysed by phosphoribosylaminoimidazolecarboxamide formyltransferase / IMP cyclohydrolase: Selsp_2289.
11) 1-(5'-Phosphoribosyl)-5-formamido-4-imidazolecarboxamide <=> IMP. IMP + H2O <=> 1-(5'-Phosphoribosyl)-5-formamido-4-imidazolecarboxamide (R01127, EC 3.5.4.10). Catalysed by phosphoribosylaminoimidazolecarboxamide formyltransferase / IMP cyclohydrolase: Selsp_2289.

## Reaction sequence 38 (genes listed for only part of it)
1) Acetyl-CoA + Oxaloacetate <=> Citrate. Reaction R00351 (Selsp_2186), as in step 1 of reaction sequence 18.
2) Citrate <=> Isocitrate. Reaction R01325 (Selsp_2185), as in step 2 of reaction sequence 18. Then: Reaction R01900 (Selsp_2185), as in step 2 of reaction sequence 18. Alternatively: Reaction R01324 (Selsp_2185), as in step 2 of reaction sequence 18.
3) Isocitrate <=> 2-Oxoglutarate. Reaction R00709 (Selsp_2187), as in step 3 of reaction sequence 18.
4) 2-Oxoglutarate + Enzyme N6-(lipoyl)lysine => [Dihydrolipoyllysine-residue succinyltransferase] S-succinyldihydrolipoyllysine. Reaction R00621 then R03316 or R01700. No gene is listed for this step.
5) [Dihydrolipoyllysine-residue succinyltransferase] S-succinyldihydrolipoyllysine => Succinyl-CoA + Enzyme N6-(dihydrolipoyl)lysine. Reaction R02570. No gene is listed for this step.
6) Enzyme N6-(dihydrolipoyl)lysine <=> Enzyme N6-(lipoyl)lysine. Reaction R07618. No gene is listed for this step.
7) Succinyl-CoA <=> Succinate. ATP + Succinate + CoA <=> ADP + Orthophosphate + Succinyl-CoA (R00405, EC 6.2.1.5). Catalysed by succinyl-CoA synthetase alpha subunit: Selsp_1534; succinyl-CoA synthetase beta subunit: Selsp_1535. Alternatively: Succinyl-CoA + Acetate <=> Acetyl-CoA + Succinate (R10343, EC 2.8.3.18). Catalysed by succinyl-CoA:acetate CoA-transferase: Selsp_0501.
8) Succinate <=> Fumarate. Quinone + Succinate <=> Hydroquinone + Fumarate (R02164, EC 1.3.5.1). Catalysed by succinate dehydrogenase flavoprotein subunit: Selsp_1627; succinate dehydrogenase iron-sulfur subunit: Selsp_1626; succinate dehydrogenase cytochrome b subunit: Selsp_1628.
9) Fumarate <=> (S)-Malate. (S)-Malate <=> Fumarate + H2O (R01082, EC 4.2.1.2). Catalysed by fumarate hydratase subunit alpha: Selsp_1630; fumarate hydratase subunit beta: Selsp_1629; fumarate hydratase, class II: Selsp_0456.
10) (S)-Malate <=> Oxaloacetate. (S)-Malate + NAD+ <=> Oxaloacetate + NADH + H+ (R00342, EC 1.1.1.37). Catalysed by malate dehydrogenase: Selsp_1656.

## Reaction sequence 39 (genes listed for only part of it)
1) CO2 + D-Ribulose 1,5-bisphosphate <=> 3-Phospho-D-glycerate. Reaction R00024. No gene is listed for this step.
2) 3-Phospho-D-glycerate <=> 3-Phospho-D-glyceroyl phosphate. Reaction R01512 (Selsp_2093), as in step 7 of reaction sequence 5.
3) 3-Phospho-D-glyceroyl phosphate <=> D-Glyceraldehyde 3-phosphate. Reaction R01061 (Selsp_2094), as in step 6 of reaction sequence 5.
4) D-Glyceraldehyde 3-phosphate <=> Glycerone phosphate. Reaction R01015 (Selsp_2092), as in step 5 of reaction sequence 5.
5) D-Glyceraldehyde 3-phosphate + Glycerone phosphate <=> D-Fructose 1,6-bisphosphate. Reaction R01068 (Selsp_1188, Selsp_1187), as in step 4 of reaction sequence 5.
6) D-Fructose 1,6-bisphosphate <=> D-Fructose 6-phosphate. Reaction R00762 (Selsp_0222), as in step 8 of reaction sequence 9.
7) D-Fructose 6-phosphate + D-Glyceraldehyde 3-phosphate <=> D-Erythrose 4-phosphate + D-Xylulose 5-phosphate (R01067, EC 2.2.1.1). Catalysed by transketolase: Selsp_1183.
8) D-Erythrose 4-phosphate + Glycerone phosphate <=> Sedoheptulose 1,7-bisphosphate. Sedoheptulose 1,7-bisphosphate <=> Glycerone phosphate + D-Erythrose 4-phosphate (R01829, EC 4.1.2.13). Catalysed by fructose-bisphosphate aldolase, class I: Selsp_1188; fructose-bisphosphate aldolase, class II: Selsp_1187.
9) From the product of step 7: D-Erythrose 4-phosphate + D-Fructose 6-phosphate <=> Sedoheptulose 7-phosphate + D-Glyceraldehyde 3-phosphate. Reaction R08575. No gene is listed for this step.
10) From the product of step 8: Sedoheptulose 1,7-bisphosphate <=> Sedoheptulose 7-phosphate. Reaction R01845. No gene is listed for this step.
11) Sedoheptulose 7-phosphate + D-Glyceraldehyde 3-phosphate <=> D-Ribose 5-phosphate + D-Xylulose 5-phosphate (R01641, EC 2.2.1.1). Catalysed by transketolase: Selsp_1183.
12) D-Ribose 5-phosphate <=> D-Ribulose 5-phosphate (R01056, EC 5.3.1.6). Catalysed by ribose 5-phosphate isomerase B: Selsp_1516.
13) From the product of step 11: D-Xylulose 5-phosphate <=> D-Ribulose 5-phosphate. D-Ribulose 5-phosphate <=> D-Xylulose 5-phosphate (R01529, EC 5.1.3.1). Catalysed by ribulose-phosphate 3-epimerase: Selsp_1116.
14) D-Ribulose 5-phosphate <=> D-Ribulose 1,5-bisphosphate. Reaction R01523. No gene is listed for this step.

## Reaction sequence 40 (genes listed for only part of it)
1) GTP <=> Formamidopyrimidine nucleoside triphosphate. Reaction R00428 (Selsp_0227, Selsp_1118), as in step 1 of reaction sequence 10.
2) Formamidopyrimidine nucleoside triphosphate <=> 2,5-Diaminopyrimidine nucleoside triphosphate. Reaction R05046 (Selsp_0227, Selsp_1118), as in step 2 of reaction sequence 10.
3) 2,5-Diaminopyrimidine nucleoside triphosphate <=> 2,5-Diamino-6-(5'-triphosphoryl-3',4'-trihydroxy-2'-oxopentyl)-amino-4-oxopyrimidine. Reaction R05048 (Selsp_0227, Selsp_1118), as in step 3 of reaction sequence 10.
4) 2,5-Diamino-6-(5'-triphosphoryl-3',4'-trihydroxy-2'-oxopentyl)-amino-4-oxopyrimidine <=> 7,8-Dihydroneopterin 3'-triphosphate. Reaction R04639 (Selsp_0227, Selsp_1118), as in step 4 of reaction sequence 10.
5) 7,8-Dihydroneopterin 3'-triphosphate <=> Dihydroneopterin phosphate. Reaction R04638. No gene is listed for this step.
6) Dihydroneopterin phosphate <=> 7,8-Dihydroneopterin. Reaction R04621. No gene is listed for this step.
7) 7,8-Dihydroneopterin <=> 6-(Hydroxymethyl)-7,8-dihydropterin. 7,8-Dihydroneopterin <=> Glycolaldehyde + 6-(Hydroxymethyl)-7,8-dihydropterin (R03504, EC 4.1.2.25). Catalysed by 7,8-dihydroneopterin aldolase/epimerase/oxygenase: Selsp_0229, Selsp_1744.
8) 6-(Hydroxymethyl)-7,8-dihydropterin <=> 6-Hydroxymethyl-7,8-dihydropterin diphosphate. ATP + 6-(Hydroxymethyl)-7,8-dihydropterin <=> AMP + 6-Hydroxymethyl-7,8-dihydropterin diphosphate (R03503, EC 2.7.6.3). Catalysed by 2-amino-4-hydroxy-6-hydroxymethyldihydropteridine diphosphokinase: Selsp_0230.
9) From the product of step 7: 6-(Hydroxymethyl)-7,8-dihydropterin <=> Dihydropteroate. 6-(Hydroxymethyl)-7,8-dihydropterin + 4-Aminobenzoate <=> Dihydropteroate + H2O (R03066, EC 2.5.1.15). Catalysed by dihydropteroate synthase: Selsp_0228.
10) From the product of step 8: 6-Hydroxymethyl-7,8-dihydropterin diphosphate <=> Dihydropteroate. 6-Hydroxymethyl-7,8-dihydropterin diphosphate + 4-Aminobenzoate <=> Diphosphate + Dihydropteroate (R03067, EC 2.5.1.15). Catalysed by dihydropteroate synthase: Selsp_0228.
11) Dihydropteroate <=> Dihydrofolate. ATP + Dihydropteroate + L-Glutamate <=> ADP + Orthophosphate + Dihydrofolate (R02237, EC 6.3.2.12, 6.3.2.17). Catalysed by dihydrofolate synthase / folylpolyglutamate synthase: Selsp_0499.
12) Dihydrofolate <=> Tetrahydrofolate. Reaction R00936 or R00939. No gene is listed for this step.

## Reaction sequence 41 (genes listed for only part of it)
1) GTP <=> 2,5-Diamino-6-(5-phospho-D-ribosylamino)pyrimidin-4(3H)-one. GTP + 4 H2O <=> Formate + 2,5-Diamino-6-(5-phospho-D-ribosylamino)pyrimidin-4(3H)-one + 2 Orthophosphate (R00425, EC 3.5.4.25). Catalysed by 3,4-dihydroxy 2-butanone 4-phosphate synthase / GTP cyclohydrolase II: Selsp_1502.
2) 2,5-Diamino-6-(5-phospho-D-ribosylamino)pyrimidin-4(3H)-one <=> 5-Amino-6-(5'-phosphoribosylamino)uracil. 2,5-Diamino-6-(5-phospho-D-ribosylamino)pyrimidin-4(3H)-one + H2O <=> 5-Amino-6-(5'-phosphoribosylamino)uracil + Ammonia (R03459, EC 3.5.4.26). Catalysed by diaminohydroxyphosphoribosylaminopyrimidine deaminase / 5-amino-6-(5-phosphoribosylamino)uracil reductase: Selsp_1504.
3) 5-Amino-6-(5'-phosphoribosylamino)uracil <=> 5-Amino-6-(5'-phospho-D-ribitylamino)uracil. 5-Amino-6-(5'-phospho-D-ribitylamino)uracil + NADP+ <=> 5-Amino-6-(5'-phosphoribosylamino)uracil + NADPH + H+ (R03458, EC 1.1.1.193). Catalysed by diaminohydroxyphosphoribosylaminopyrimidine deaminase / 5-amino-6-(5-phosphoribosylamino)uracil reductase: Selsp_1504.
4) 5-Amino-6-(5'-phospho-D-ribitylamino)uracil <=> 5-Amino-6-(1-D-ribitylamino)uracil. Reaction R07280. No gene is listed for this step.
5) New starting compound: D-Ribulose 5-phosphate <=> L-3,4-Dihydroxybutan-2-one 4-phosphate. D-Ribulose 5-phosphate <=> L-3,4-Dihydroxybutan-2-one 4-phosphate + Formate (R07281, EC 4.1.99.12). Catalysed by 3,4-dihydroxy 2-butanone 4-phosphate synthase / GTP cyclohydrolase II: Selsp_1502.
6) 5-Amino-6-(1-D-ribitylamino)uracil + L-3,4-Dihydroxybutan-2-one 4-phosphate <=> 6,7-Dimethyl-8-(D-ribityl)lumazine. 5-Amino-6-(1-D-ribitylamino)uracil + L-3,4-Dihydroxybutan-2-one 4-phosphate <=> 6,7-Dimethyl-8-(D-ribityl)lumazine + 2 H2O + Orthophosphate (R04457, EC 2.5.1.78). Catalysed by 6,7-dimethyl-8-ribityllumazine synthase: Selsp_1500.
7) 6,7-Dimethyl-8-(D-ribityl)lumazine <=> Riboflavin. 2 6,7-Dimethyl-8-(D-ribityl)lumazine <=> Riboflavin + 5-Amino-6-(1-D-ribitylamino)uracil (R00066, EC 2.5.1.9). Catalysed by riboflavin synthase: Selsp_1503.
8) Riboflavin <=> FMN. ATP + Riboflavin <=> ADP + FMN (R00549, EC 2.7.1.26). Catalysed by riboflavin kinase / FMN adenylyltransferase: Selsp_1148.
9) FMN <=> FAD. ATP + FMN <=> Diphosphate + FAD (R00161, EC 2.7.7.2). Catalysed by riboflavin kinase / FMN adenylyltransferase: Selsp_1148.

## Reaction sequence 42
1) ADP <=> dADP. dADP + Thioredoxin disulfide + H2O <=> Thioredoxin + ADP (R02017, EC 1.17.4.1). Catalysed by ribonucleoside-diphosphate reductase alpha chain: Selsp_0350.
2) dADP <=> dATP. ATP + dADP <=> ADP + dATP (R01137, EC 2.7.4.6). Catalysed by nucleoside-diphosphate kinase: Selsp_1235.
3) New starting compound: GDP <=> dGDP. dGDP + Thioredoxin disulfide + H2O <=> GDP + Thioredoxin (R02019, EC 1.17.4.1). Catalysed by ribonucleoside-diphosphate reductase alpha chain: Selsp_0350.
4) dGDP <=> dGTP. ATP + dGDP <=> ADP + dGTP (R01857, EC 2.7.4.6). Catalysed by nucleoside-diphosphate kinase: Selsp_1235.
5) New starting compound: CDP <=> dCDP. dCDP + Thioredoxin disulfide + H2O <=> Thioredoxin + CDP (R02024, EC 1.17.4.1). Catalysed by ribonucleoside-diphosphate reductase alpha chain: Selsp_0350.
6) dCDP <=> dCTP. ATP + dCDP <=> ADP + dCTP (R02326, EC 2.7.4.6). Catalysed by nucleoside-diphosphate kinase: Selsp_1235.

The pathway described above: Metabolic pathways - Selenomonas sputigena
KEGG pathway ssg01100
